Cardiolipin Biosynthesis CL(i-16:0/17:0/18:0/18:0) (SMP0317896)

Organism: Mus musculus
Category: Metabolite Pathway / Metabolic

Summary:
Cardiolipin (CL) is an important component of the inner mitochondrial membrane where it constitutes about 20% of the total lipid composition. It is essential for the optimal function of numerous enzymes that are involved in mitochondrial energy metabolism (Wikipedia). Cardiolipin biosynthesis occurs mainly in the mitochondria, but there also exists an alternative synthesis route for CDP-diacylglycerol that takes place in the endoplasmic reticulum. This second route may supplement this pathway. All membrane-localized enzymes are coloured dark green in the image. First, dihydroxyacetone phosphate (or glycerone phosphate) from glycolysis is used by the cytosolic enzyme glycerol-3-phosphate dehydrogenase [NAD(+)] to synthesize sn-glycerol 3-phosphate. Second, the mitochondrial outer membrane enzyme glycerol-3-phosphate acyltransferase esterifies an acyl-group to the sn-1 position of sn-glycerol 3-phosphate to form 1-acyl-sn-glycerol 3-phosphate (lysophosphatidic acid or LPA). Third, the enzyme 1-acyl-sn-glycerol-3-phosphate acyltransferase converts LPA into phosphatidic acid (PA or 1,2-diacyl-sn-glycerol 3-phosphate) by esterifying an acyl-group to the sn-2 position of the glycerol backbone. PA is then transferred to the inner mitochondrial membrane to continue cardiolipin synthesis. Fourth, magnesium-dependent phosphatidate cytidylyltransferase catalyzes the conversion of PA into CDP-diacylglycerol. Fifth, CDP-diacylglycerol--glycerol-3-phosphate 3-phosphatidyltransferase synthesizes phosphatidylglycerophosphate (PGP). Sixth, phosphatidylglycerophosphatase and protein-tyrosine phosphatase dephosphorylates PGP to form phosphatidylglycerol (PG). Last, cardiolipin synthase catalyzes the synthesis of cardiolipin by transferring a phosphatidyl group from a second CDP-diacylglycerol to PG. It requires a divalent metal cation cofactor.

Reactions among these elements:
1. Dihydroxyacetone phosphate + NADH => Glycerol 3-phosphate + NAD; catalysed by Glycerol-3-phosphate dehydrogenase [NAD(+)], cytoplasmic (Gpd1)

Proteins:
Glycerol-3-phosphate dehydrogenase [NAD(+)], cytoplasmic (Gpd1, P13707); Glycerol-3-phosphate dehydrogenase [NAD(+)], cytoplasmic (Gpd1, Q5DTS5); 1-Acyl-sn-glycerol-3-phosphate acyltransferase epsilon (Agpat5, Q9D1E8); 1-acyl-sn-glycerol-3-phosphate acyltransferase epsilon (Agpat5, Q8CGN6); Phosphatidate cytidylyltransferase 2 (Cds2, Q99L43); Phosphatidate cytidylyltransferase 2 (Cds2, Q6NSU1); CDP-diacylglycerol--glycerol-3-phosphate 3-phosphatidyltransferase, mitochondrial (Pgs1, Q8BHF7); CDP-diacylglycerol--glycerol-3-phosphate 3-phosphatidyltransferase, mitochondrial (Pgs1, Q8R4R7); Phosphatidylglycerophosphatase and protein-tyrosine phosphatase 1 (Ptpmt1, Q66GT5); Phosphatidylglycerophosphatase and protein-tyrosine phosphatase 1 (Ptpmt1, Q9D622); Glycerol-3-phosphate acyltransferase; Cardiolipin synthase

Genes in the diagram:
Gpam, Crls1

Metabolites:
CDP-DG(18:0/18:0); Coenzyme A; Cytidine monophosphate; Cytidine triphosphate; Dihydroxyacetone phosphate; Glycerol 3-phosphate; Heptadecanoyl-CoA; Hydrogen Ion; Isohexadecanoyl-CoA; NAD; NADH; PG(16:0/16:0); Phosphate; Pyrophosphate; Water

References:
PMID 3027100, PMID 3755721, PMID 3015943, PMID 1721057, PMID 16682971, PMID 16141072